Rhodosporidium toruloides-GEM_v1.3.0 (SysBioChalmers/MESBcourse): Biosynthesis of antibiotics (part 2 of 3)
Organism: Rhodotorula toruloides NP11
490 reactions and 190 genes.
The model file names no subsystems; reactions are grouped by the subsystem or pathway that their identifiers have in BiGG, VMH, KEGG or MetaCyc, so a group may be only a fragment of its pathway.

- D-fructose 6-phosphate → D-mannose 6-phosphate in the cytoplasm. mannose-6-phosphate isomerase (reversible) (EC 5.3.1.8), encoded by RHTO_04622. Included by getModelFromHomology
- D-mannose 6-phosphate → D-fructose 6-phosphate in the cytoplasm. mannose-6-phosphate isomerase (EC 5.3.1.8), encoded by RHTO_04622. Included by getModelFromHomology
- ATP + D-fructose 6-phosphate → ADP + D-fructose 1,6-bisphosphate + H+ in the cytoplasm. phosphofructokinase (EC 2.7.1.11), encoded by RHTO_00494. Included by getModelFromHomology
- D-fructose 1,6-bisphosphate → dihydroxyacetone phosphate + glyceraldehyde 3-phosphate in the cytoplasm. fructose-bisphosphate aldolase (EC 4.1.2.13), encoded by RHTO_03043. Included by getModelFromHomology
- D-glyceraldehyde + dihydroxyacetone phosphate → D-fructose 1-phosphate in the cytoplasm. D-fructose 1-phosphate D-glyceraldehyde-3-phosphate-lyase (reversible) (EC 4.1.2.13), encoded by RHTO_03043. Included by getModelFromHomology
- D-fructose 1-phosphate → D-glyceraldehyde + dihydroxyacetone phosphate in the cytoplasm. D-fructose 1-phosphate D-glyceraldehyde-3-phosphate-lyase (EC 4.1.2.13), encoded by RHTO_03043. Included by getModelFromHomology
- dihydroxyacetone phosphate → glyceraldehyde 3-phosphate in the cytoplasm. triose-phosphate isomerase (EC 5.3.1.1), encoded by RHTO_01329. Included by getModelFromHomology
- D-fructose 6-phosphate + glyceraldehyde 3-phosphate → D-erythrose 4-phosphate + D-xylulose 5-phosphate in the cytoplasm. transketolase 2 (reversible) (EC 2.2.1.1), encoded by RHTO_03251. Included by getModelFromHomology
- D-erythrose 4-phosphate + D-xylulose 5-phosphate → D-fructose 6-phosphate + glyceraldehyde 3-phosphate in the cytoplasm. transketolase 2 (EC 2.2.1.1), encoded by RHTO_03251. Included by getModelFromHomology
- glyceraldehyde 3-phosphate → dihydroxyacetone phosphate in the cytoplasm. triose-phosphate isomerase (reversible) (EC 5.3.1.1), encoded by RHTO_01329. Included by getModelFromHomology
- D-mannose 6-phosphate → D-mannose 1-phosphate in the cytoplasm. phosphomannomutase (reversible) (EC 5.4.2.8), encoded by RHTO_04193. Included by getModelFromHomology
- D-mannose 1-phosphate → D-mannose 6-phosphate in the cytoplasm. phosphomannomutase (EC 5.4.2.8), encoded by RHTO_04193. Included by getModelFromHomology
- ATP + sedoheptulose 7-phosphate → ADP + H+ + sedoheptulose 1,7-bisphosphate in the cytoplasm. phosphofructokinase (s7p) (EC 2.7.1.11), encoded by RHTO_00494. Included by getModelFromHomology
- sedoheptulose 1,7-bisphosphate → phosphate + sedoheptulose 7-phosphate in the cytoplasm. sedoheptulose bisphosphatase (EC 3.1.3.37), encoded by RHTO_05036. Included by getModelFromHomology
- ATP + ribose-5-phosphate → AMP + H+ + PRPP in the cytoplasm. phosphoribosylpyrophosphate synthetase (EC 2.7.6.1), encoded by RHTO_04328. Included by getModelFromHomology
- H2O + L-glutamine + PRPP → 5-phosphoribosylamine + diphosphate + L-glutamate in the cytoplasm. phosphoribosylpyrophosphate amidotransferase (EC 2.4.2.14), encoded by RHTO_02924. Included by getModelFromHomology
- ribose-5-phosphate → D-ribulose 5-phosphate in the cytoplasm. ribose-5-phosphate isomerase (reversible) (EC 5.3.1.6), encoded by RHTO_06311. Included by getModelFromHomology
- 1,3-bisphospho-D-glycerate + ADP → 3-phosphonato-D-glycerate(3-) + ATP in the cytoplasm. phosphoglycerate kinase (EC 2.7.2.3), encoded by RHTO0S_30e00254g. Included by getModelFromHomology
- 3-phosphonato-D-glycerate(3-) + NAD → 3-phospho-hydroxypyruvate + H+ + NADH in the cytoplasm. phosphoglycerate dehydrogenase (EC 1.1.1.399, 1.1.1.95), encoded by RHTO_00279. Included by getModelFromHomology
- 3-phosphonato-D-glycerate(3-) + NAD → 3-phospho-hydroxypyruvate + H+ + NADH in the cytoplasm. phosphoglycerate dehydrogenase (EC 1.1.1.399, 1.1.1.95), encoded by RHTO_07093. Included by getModelFromHomology
- 3-phosphonato-D-glycerate(3-) + ATP → 1,3-bisphospho-D-glycerate + ADP in the cytoplasm. phosphoglycerate kinase (reversible) (EC 2.7.2.3), encoded by RHTO0S_30e00254g. Included by getModelFromHomology
- 1,3-bisphospho-D-glycerate + ADP → 3-phosphonato-D-glycerate(3-) + ATP in the cytoplasm. phosphoglycerate kinase (EC 2.7.2.3), encoded by RHTO_00033. Included by getModelFromHomology
- 3-phosphonato-D-glycerate(3-) + ATP → 1,3-bisphospho-D-glycerate + ADP in the cytoplasm. phosphoglycerate kinase (reversible) (EC 2.7.2.3), encoded by RHTO_00033. Included by getModelFromHomology
- 3-phosphonato-D-glycerate(3-) → 2-phospho-D-glyceric acid in the cytoplasm. phosphoglycerate mutase (EC 5.4.2.11), encoded by RHTO_04793. Included by getModelFromHomology
- 2-phospho-D-glyceric acid → H2O + phosphoenolpyruvate in the cytoplasm. enolase (EC 4.2.1.11), encoded by RHTO_00323. Included by getModelFromHomology
- H2O + phosphoenolpyruvate → 2-phospho-D-glyceric acid in the cytoplasm. enolase (reversible) (EC 4.2.1.11), encoded by RHTO_00323. Included by getModelFromHomology
- 2-phospho-D-glyceric acid → 3-phosphonato-D-glycerate(3-) in the cytoplasm. phosphoglycerate mutase (reversible) (EC 5.4.2.11), encoded by RHTO_04793. Included by getModelFromHomology
- 3-phosphonato-D-glycerate(3-) → 2-phospho-D-glyceric acid in the cytoplasm. phosphoglycerate mutase (EC 5.4.2.11), encoded by RHTO_07535. Included by getModelFromHomology
- 2-phospho-D-glyceric acid → 3-phosphonato-D-glycerate(3-) in the cytoplasm. phosphoglycerate mutase (reversible) (EC 5.4.2.11), encoded by RHTO_07535. Included by getModelFromHomology
- 3-phosphonato-D-glycerate(3-) → 2-phospho-D-glyceric acid in the cytoplasm. phosphoglycerate mutase (EC 5.4.2.11), encoded by RHTO_07773. Included by getModelFromHomology
- 2-phospho-D-glyceric acid → 3-phosphonato-D-glycerate(3-) in the cytoplasm. phosphoglycerate mutase (reversible) (EC 5.4.2.11), encoded by RHTO_07773. Included by getModelFromHomology
- ADP + H+ + phosphoenolpyruvate → ATP + pyruvate in the cytoplasm. pyruvate kinase (EC 2.7.1.40), encoded by RHTO_01610. Included by getModelFromHomology
- phosphoribosyl-formamido-carboxamide + THF → 10-formyl-THF + AICAR in the cytoplasm. phosphoribosylaminoimidazolecarboxamide formyltransferase (reversible) (EC 2.1.2.3, 3.5.4.10), encoded by RHTO_04819. Included by getModelFromHomology
- 10-formyl-THF + AICAR → phosphoribosyl-formamido-carboxamide + THF in the cytoplasm. phosphoribosylaminoimidazolecarboxamide formyltransferase (EC 2.1.2.3, 3.5.4.10), encoded by RHTO_04819. Included by getModelFromHomology
- phosphoribosyl-formamido-carboxamide → H2O + IMP in the cytoplasm. inosine monophosphate cyclohydrolase (EC 2.1.2.3, 3.5.4.10), encoded by RHTO_04819. Included by getModelFromHomology
- H2O + IMP → phosphoribosyl-formamido-carboxamide in the cytoplasm. inosine monophosphate cyclohydrolase (reversible) (EC 2.1.2.3, 3.5.4.10), encoded by RHTO_04819. Included by getModelFromHomology
- 2-methylbutanal + H+ + NADPH → 2-methylbutanol + NADP(+) in the cytoplasm. aldehyde dehydrogenase (2-methylbutanol, NADP) (EC 1.1.1.-, 1.1.1.2), encoded by RHTO_01922. Included by getModelFromHomology
- 2-methylbutanal + H+ + NADPH → 2-methylbutanol + NADP(+) in the cytoplasm. aldehyde dehydrogenase (2-methylbutanol, NADP) (EC 1.1.1.-, 1.1.1.2), encoded by RHTO_01930. Included by getModelFromHomology
- 2-methylbutanal + H+ + NADPH → 2-methylbutanol + NADP(+) in the cytoplasm. aldehyde dehydrogenase (2-methylbutanol, NADP) (EC 1.1.1.-, 1.1.1.2), encoded by RHTO_03963. Included by getModelFromHomology
- 2-methylbutanal + H+ + NADPH → 2-methylbutanol + NADP(+) in the cytoplasm. aldehyde dehydrogenase (2-methylbutanol, NADP) (EC 1.1.1.-, 1.1.1.2), encoded by RHTO_06555. Included by getModelFromHomology
- 2-methylbutanal + H+ + NADPH → 2-methylbutanol + NADP(+) in the cytoplasm. aldehyde dehydrogenase (2-methylbutanol, NADP) (EC 1.1.1.-, 1.1.1.2), encoded by RHTO_07249. Included by getModelFromHomology
- 2-methylbutanal + H+ + NADPH → 2-methylbutanol + NADP(+) in the cytoplasm. aldehyde dehydrogenase (2-methylbutanol, NADP) (EC 1.1.1.-, 1.1.1.2), encoded by RHTO_07889. Included by getModelFromHomology
- H+ + NADH + oxaloacetate → (S)-malate + NAD in the cytoplasm. malate dehydrogenase, cytoplasmic (reversible) (EC 1.1.1.37), encoded by RHTO_03745. Included by getModelFromHomology
- (S)-malate → fumarate + H2O in the cytoplasm. fumarase, cytoplasmic (reversible) (EC 4.2.1.2), encoded by RHTO_05746. Included by getModelFromHomology
- AMP + fumarate → adenylo-succinate in the cytoplasm. adenylosuccinate lyase (reversible) (EC 4.3.2.2), encoded by RHTO_00111. Included by getModelFromHomology
- adenylo-succinate → AMP + fumarate in the cytoplasm. adenylosuccinate lyase (EC 4.3.2.2), encoded by RHTO_00111. Included by getModelFromHomology
- fumarate + L-arginine → (N(omega)-L-arginino)succinic acid in the cytoplasm. argininosuccinate lyase (reversible) (EC 4.3.2.1), encoded by RHTO_00558. Included by getModelFromHomology
- (N(omega)-L-arginino)succinic acid → fumarate + L-arginine in the cytoplasm. argininosuccinate lyase (EC 4.3.2.1), encoded by RHTO_00558. Included by getModelFromHomology
- fumarate + H2O → (S)-malate in the cytoplasm. fumarase, cytoplasmic (EC 4.2.1.2), encoded by RHTO_05746. Included by getModelFromHomology
- (S)-malate + NAD → H+ + NADH + oxaloacetate in the cytoplasm. malate dehydrogenase, cytoplasmic (EC 1.1.1.37), encoded by RHTO_03745. Included by getModelFromHomology
- ATP + oxaloacetate → ADP + carbon dioxide + phosphoenolpyruvate in the cytoplasm. phosphoenolpyruvate carboxykinase (EC 4.1.1.49), encoded by RHTO_07480. Included by getModelFromHomology
- H2O + L-arginine → ornithine + urea in the cytoplasm. arginase (EC 3.5.3.1), encoded by RHTO_05160. Included by getModelFromHomology
- carbamoyl phosphate + ornithine → H+ + L-citrulline + phosphate in the cytoplasm. ornithine carbamoyltransferase (EC 2.1.3.3), encoded by RHTO_06326. Included by getModelFromHomology
- ATP + L-aspartate + L-citrulline → (N(omega)-L-arginino)succinic acid + AMP + diphosphate + H+ in the cytoplasm. argininosuccinate synthase (EC 6.3.4.5), encoded by RHTO_05147. Included by getModelFromHomology
- (N(omega)-L-arginino)succinic acid + AMP + diphosphate + H+ → ATP + L-aspartate + L-citrulline in the cytoplasm. argininosuccinate synthase (reversible) (EC 6.3.4.5), encoded by RHTO_05147. Included by getModelFromHomology
- ATP + L-aspartate → 4-phospho-L-aspartate + ADP in the cytoplasm. aspartate kinase (EC 2.7.2.4), encoded by RHTO_08097. Included by getModelFromHomology
- 4-phospho-L-aspartate + H+ + NADPH → L-aspartate 4-semialdehyde + NADP(+) + phosphate in the cytoplasm. aspartate-semialdehyde dehydrogenase (EC 1.2.1.11), encoded by RHTO_06811. Included by getModelFromHomology
- H+ + L-aspartate 4-semialdehyde + NADH → L-homoserine + NAD in the cytoplasm. homoserine dehydrogenase (NADH) (EC 1.1.1.3), encoded by RHTO_05802. Included by getModelFromHomology
- acetyl-CoA + L-homoserine → coenzyme A + O-acetyl-L-homoserine in the cytoplasm. homoserine O-trans-acetylase (EC 2.3.1.31), encoded by RHTO_04917. Included by getModelFromHomology
- methanethiol + O-acetyl-L-homoserine → acetate + H+ + L-methionine in the cytoplasm. O-acetylhomoserine (thiol)-lyase (EC 2.5.1.47, 2.5.1.49), encoded by RHTO_02616. Included by getModelFromHomology
- hydrogen sulfide + O-acetyl-L-homoserine → acetate + H+ + L-homocysteine in the cytoplasm. O-acetylhomoserine (thiol)-lyase (EC 2.5.1.47, 2.5.1.49), encoded by RHTO_02616. Included by getModelFromHomology
- H+ + L-aspartate 4-semialdehyde + NADPH → L-homoserine + NADP(+) in the cytoplasm. homoserine dehydrogenase (NADP) (EC 1.1.1.3), encoded by RHTO_05802. Included by getModelFromHomology
- ATP + L-aspartate + phosphoribosyl-carboxy-aminoimidazole → 5'-phosphoribosyl-4-(N-succinocarboxamide)-5-aminoimidazole + ADP + H+ + phosphate in the cytoplasm. phosphoribosyl amino imidazolesuccinocarbozamide synthetase (EC 6.3.2.6), encoded by RHTO_04173. Included by getModelFromHomology
- 5'-phosphoribosyl-4-(N-succinocarboxamide)-5-aminoimidazole → AICAR + fumarate in the cytoplasm. adenylosuccinate lyase (AICAR) (EC 4.3.2.2), encoded by RHTO_00111. Included by getModelFromHomology
- H+ + ornithine → carbon dioxide + putrescine in the cytoplasm. ornithine decarboxylase (EC 4.1.1.17), encoded by RHTO_05034. Included by getModelFromHomology
- ATP + H+ + L-2-aminoadipate + NADPH → AMP + diphosphate + L-allysine + NADP(+) in the cytoplasm. L-aminoadipate-semialdehyde dehydrogenase (NADPH) (EC 1.2.1.31, 1.2.1.95, 2.7.8.7), encoded by RHTO_01494 and RHTO_06911. Identified by MENECO to produce biomass components
- D-glucose 6-phosphate → 1D-myo-inositol 1-phosphate in the cytoplasm. myo-inositol-1-phosphate synthase (EC 5.5.1.4), encoded by RHTO_06468. Included by getModelFromHomology
- D-glucose 6-phosphate → D-glucose 1-phosphate in the cytoplasm. phosphoglucomutase (EC 5.4.2.2), encoded by RHTO_07820. Included by getModelFromHomology
- D-glucose 1-phosphate → D-glucose 6-phosphate in the cytoplasm. phosphoglucomutase (reversible) (EC 5.4.2.2), encoded by RHTO_07820. Included by getModelFromHomology
- D-glucose 1-phosphate + H+ + UTP → diphosphate + UDP-D-glucose in the cytoplasm. UTP-glucose-1-phosphate uridylyltransferase (EC 2.7.7.9), encoded by RHTO_06551. Included by getModelFromHomology
- UDP-D-glucose → UDP-D-galactose in the cytoplasm. UDPglucose 4-epimerase (EC 5.1.3.2, 5.1.3.3), encoded by RHTO_00391. Included by getModelFromHomology
- UDP-D-galactose → UDP-D-glucose in the cytoplasm. UDPglucose 4-epimerase (reversible) (EC 5.1.3.2, 5.1.3.3), encoded by RHTO_00391. Included by getModelFromHomology
- diphosphate + UDP-D-glucose → D-glucose 1-phosphate + H+ + UTP in the cytoplasm. UTP-glucose-1-phosphate uridylyltransferase (reversible) (EC 2.7.7.9), encoded by RHTO_06551. Included by getModelFromHomology
- (R)-mevalonate + UTP → (R)-5-phosphomevalonic acid + H+ + UDP in the cytoplasm. mevalonate kinase (UTP) (EC 2.7.1.36), encoded by RHTO_02122. Identified by MENECO to produce biomass components
- H+ + N-acetyl-alpha-D-glucosamine 1-phosphate + UTP → diphosphate + UDP-N-acetyl-alpha-D-glucosamine in the cytoplasm. UDP-N-acetylglucosamine diphosphorylase (EC 2.7.7.23), encoded by RHTO_00287. Included by getModelFromHomology
- diphosphate + UDP-N-acetyl-alpha-D-glucosamine → H+ + N-acetyl-alpha-D-glucosamine 1-phosphate + UTP in the cytoplasm. UDP-N-acetylglucosamine diphosphorylase (reversible) (EC 2.7.7.23), encoded by RHTO_00287. Included by getModelFromHomology
- N-acetyl-alpha-D-glucosamine 1-phosphate → N-acetyl-D-glucosamine 6-phosphate in the cytoplasm. phosphoacetylglucosamine mutase (reversible) (EC 5.4.2.3), encoded by RHTO_01639. Included by getModelFromHomology
- N-acetyl-D-glucosamine 6-phosphate → N-acetyl-alpha-D-glucosamine 1-phosphate in the cytoplasm. phosphoacetylglucosamine mutase (EC 5.4.2.3), encoded by RHTO_01639. Included by getModelFromHomology
- S-adenosyl-L-methionine + zymosterol → fecosterol + H+ + S-adenosyl-L-homocysteine in the cytoplasm. S-adenosyl-methionine delta-24-sterol-c-methyltransferase (EC 2.1.1.41), encoded by RHTO_00856. Included by getModelFromHomology
- fecosterol → episterol in the cytoplasm. C-8 sterol isomerase (EC 5.-.-.-), encoded by RHTO_02709. Included by getModelFromHomology
- episterol + H+ + NADPH + oxygen → ergosta-5,7,24(28)-trien-3beta-ol + 2 H2O + NADP(+) in the cytoplasm. C-5 sterol desaturase (EC 1.14.19.20), encoded by RHTO_05229. Included by getModelFromHomology
- ergosta-5,7,24(28)-trien-3beta-ol + H+ + NADPH + oxygen → ergosta-5,7,22,24(28)-tetraen-3beta-ol + 2 H2O + NADP(+) in the cytoplasm. C-22 sterol desaturase (NADP) (EC 1.14.19.41), encoded by RHTO_01252. Included by getModelFromHomology
- isopentenyl diphosphate → prenyl diphosphate(3-) in the cytoplasm. isopentenyl-diphosphate D-isomerase (EC 5.3.3.2), encoded by RHTO_05138. Included by getModelFromHomology
- prenyl diphosphate(3-) → isopentenyl diphosphate in the cytoplasm. isopentenyl-diphosphate D-isomerase (reversible) (EC 5.3.3.2), encoded by RHTO_05138. Included by getModelFromHomology
- (R)-mevalonate + CTP → (R)-5-phosphomevalonic acid + CDP + H+ in the cytoplasm. mevalonate kinase (ctp) (EC 2.7.1.36), encoded by RHTO_02122. Identified by MENECO to produce biomass components
- ATP + CDP → ADP + CTP in the cytoplasm. nucleoside diphosphate kinase (EC 2.7.4.6), encoded by RHTO_03292. Included by getModelFromHomology
- (R)-mevalonate + GTP → (R)-5-phosphomevalonic acid + GDP + H+ in the cytoplasm. mevalonate kinase (gtp) (EC 2.7.1.36), encoded by RHTO_02122. Identified by MENECO to produce biomass components
- 3-methylbutanal + H+ + NADPH → isoamylol + NADP(+) in the cytoplasm. aldehyde dehydrogenase (isoamyl alcohol, NADP) (EC 1.1.1.2), encoded by RHTO_01930. Included by getModelFromHomology
- 3-methylbutanal + H+ + NADPH → isoamylol + NADP(+) in the cytoplasm. aldehyde dehydrogenase (isoamyl alcohol, NADP) (EC 1.1.1.2), encoded by RHTO_07249. Included by getModelFromHomology
- 3-methylbutanal + H+ + NADPH → isoamylol + NADP(+) in the cytoplasm. aldehyde dehydrogenase (isoamyl alcohol, NADP) (EC 1.1.1.2), encoded by RHTO_07889. Included by getModelFromHomology
- (2S)-2-isopropyl-3-oxosuccinate + H+ → 4-methyl-2-oxopentanoate + carbon dioxide in the mitochondrion. 2-oxo-4-methyl-3-carboxypentanoate decarboxylation (EC 2.6.1.42), encoded by RHTO_08045. Included by getModelFromHomology
- 4-methyl-2-oxopentanoate + L-glutamate → 2-oxoglutarate + L-leucine in the mitochondrion. leucine transaminase (reversible) (EC 2.6.1.42), encoded by RHTO_08045. Included by getModelFromHomology
- 2-oxoglutarate + L-isoleucine → (S)-3-methyl-2-oxopentanoate + L-glutamate in the mitochondrion. isoleucine transaminase (EC 2.6.1.42), encoded by RHTO_08045. Included by getModelFromHomology
- (S)-3-methyl-2-oxopentanoate + L-glutamate → 2-oxoglutarate + L-isoleucine in the mitochondrion. isoleucine transaminase (reversible) (EC 2.6.1.42), encoded by RHTO_08045. Included by getModelFromHomology
- 2-oxoglutarate + erythro-4-hydroxy-L-glutamic acid → 4-hydroxy-2-oxoglutarate + L-glutamate in the mitochondrion. L-erythro-4-hydroxyglutamate:2-oxoglutarate aminotransferase (EC 2.6.1.1), encoded by RHTO_01027. Included by getModelFromHomology
- 2-acetamido-5-oxopentanoate + L-glutamate → 2-oxoglutarate + N(2)-acetyl-L-ornithine in the mitochondrion. acteylornithine transaminase (EC 2.6.1.11), encoded by RHTO_07003. Included by getModelFromHomology
- 2-oxoglutarate + L-leucine → 4-methyl-2-oxopentanoate + L-glutamate in the mitochondrion. leucine transaminase (EC 2.6.1.42), encoded by RHTO_08045. Included by getModelFromHomology
- L-glutamate + oxaloacetate → 2-oxoglutarate + L-aspartate in the mitochondrion. aspartate transaminase (EC 2.6.1.1), encoded by RHTO_01027. Included by getModelFromHomology
- 2-oxoglutarate + H+ + lipoamide → carbon dioxide + S(8)-succinyldihydrolipoamide in the mitochondrion. oxoglutarate dehydrogenase (lipoamide) (EC 1.2.4.2, 1.8.1.4, 2.3.1.61), encoded by RHTO_02312 and RHTO_07893 and RHTO_07860. Included by getModelFromHomology
- coenzyme A + S(8)-succinyldihydrolipoamide → dihydrolipoamide + succinyl-CoA in the mitochondrion. oxoglutarate dehydrogenase (dihydrolipoamide S-succinyltransferase) (EC 1.2.4.2, 1.8.1.4, 2.3.1.61), encoded by RHTO_02312 and RHTO_07893 and RHTO_07860. Included by getModelFromHomology
- dihydrolipoamide + NAD → H+ + lipoamide + NADH in the mitochondrion. glycine-cleavage complex (lipoamide) (EC 1.2.4.2, 1.4.4.2, 1.8.1.4, 2.1.2.10, 2.3.1.61), encoded by RHTO_02312 and RHTO_07893 and RHTO_04225. Included by getModelFromHomology
- H+ + L-glycine + lipoamide → carbon dioxide + S(8)-aminomethyldihydrolipoamide in the mitochondrion. glycine-cleavage complex (lipoamide) (EC 1.4.4.2, 1.8.1.4, 2.1.2.10), encoded by RHTO_02808 and RHTO_01709 and RHTO_07893 and RHTO_06925. Included by getModelFromHomology
- S(8)-aminomethyldihydrolipoamide + THF → 5,10-methylenetetrahydrofolate + ammonium + dihydrolipoamide in the mitochondrion. glycine-cleavage system (lipoamide) (EC 1.4.4.2, 1.8.1.4, 2.1.2.10), encoded by RHTO_02808 and RHTO_01709 and RHTO_07893 and RHTO_06925. Included by getModelFromHomology
- 5,10-methylenetetrahydrofolate + H2O + L-glycine → L-serine + THF in the mitochondrion. glycine hydroxymethyltransferase (reversible) (EC 2.1.2.1), encoded by RHTO_04131. Included by getModelFromHomology
- L-serine + THF → 5,10-methylenetetrahydrofolate + H2O + L-glycine in the mitochondrion. glycine hydroxymethyltransferase (EC 2.1.2.1), encoded by RHTO_04131. Included by getModelFromHomology
- L-glycine + NAD + THF → 5,10-methylenetetrahydrofolate + ammonium + carbon dioxide + NADH in the mitochondrion. glycine cleavage system (EC 1.4.4.2, 1.8.1.4, 2.1.2.10), encoded by RHTO_02808 and RHTO_01709 and RHTO_07893 and RHTO_06925. Included by getModelFromHomology
- H+ + L-glycine + lipoylprotein → carbon dioxide + S(8)-aminomethyldihydrolipoylprotein in the mitochondrion. glycine-cleavage complex (lipoylprotein) (EC 1.4.4.2, 1.8.1.4, 2.1.2.10), encoded by RHTO_02808 and RHTO_01709 and RHTO_07893 and RHTO_06925. Included by getModelFromHomology
- S(8)-aminomethyldihydrolipoylprotein + THF → 5,10-methylenetetrahydrofolate + ammonium + dihydrolipoylprotein in the mitochondrion. glycine-cleavage complex (lipoylprotein) (EC 1.4.4.2, 1.8.1.4, 2.1.2.10), encoded by RHTO_02808 and RHTO_01709 and RHTO_07893 and RHTO_06925. Included by getModelFromHomology
- dihydrolipoylprotein + NAD → H+ + lipoylprotein + NADH in the mitochondrion. glycine-cleavage complex (lipoylprotein) (EC 1.4.4.2, 1.8.1.4, 2.1.2.10), encoded by RHTO_02808 and RHTO_01709 and RHTO_07893 and RHTO_06925. Included by getModelFromHomology
- dihydrolipoamide + NAD → H+ + lipoamide + NADH in the mitochondrion. glycine-cleavage complex (lipoamide) (EC 1.2.4.2, 1.4.4.2, 1.8.1.4, 2.1.2.10, 2.3.1.61), encoded by RHTO_02312 and RHTO_07893 and RHTO_07860. Included by getModelFromHomology
- dihydrolipoamide + NAD → H+ + lipoamide + NADH in the mitochondrion. glycine-cleavage complex (lipoamide) (EC 1.2.4.2, 1.4.4.2, 1.8.1.4, 2.1.2.10, 2.3.1.61), encoded by RHTO_02808 and RHTO_01709 and RHTO_07893 and RHTO_06925. Included by getModelFromHomology
- dihydrolipoamide + NAD → H+ + lipoamide + NADH in the mitochondrion. glycine-cleavage complex (lipoamide) (EC 1.2.4.2, 1.4.4.2, 1.8.1.4, 2.1.2.10, 2.3.1.61), encoded by RHTO_07860. Included by getModelFromHomology
- ADP + phosphate + succinyl-CoA → ATP + coenzyme A + succinate in the mitochondrion. succinate-CoA ligase (ADP-forming) (EC 6.2.1.5), encoded by RHTO_05264 and RHTO_01205. Included by getModelFromHomology
- succinate + ubiquinone-6 → fumarate + ubiquinol-6 in the mitochondrion. succinate dehydrogenase (ubiquinone-6) (EC 1.3.5.1), encoded by RHTO_00723 and RHTO_05714 and RHTO_00534 and RHTO_06068. Included by getModelFromHomology
- fumarate + H2O → (S)-malate in the mitochondrion. fumarase (EC 4.2.1.2), encoded by RHTO_05746. Included by getModelFromHomology
- (S)-malate → fumarate + H2O in the mitochondrion. fumarase (reversible) (EC 4.2.1.2), encoded by RHTO_05746. Included by getModelFromHomology
- fumarate + ubiquinol-6 → succinate + ubiquinone-6 in the mitochondrion. succinate dehydrogenase (ubiquinone-6) (reversible) (EC 1.3.5.1), encoded by RHTO_00723 and RHTO_05714 and RHTO_00534 and RHTO_06068. Included by getModelFromHomology
- (S)-malate + NAD → H+ + NADH + oxaloacetate in the mitochondrion. malate dehydrogenase (EC 1.1.1.37), encoded by RHTO_04363. Included by getModelFromHomology
- H2O + oxaloacetate + propionyl-CoA → 2-methylcitrate + coenzyme A + H+ in the mitochondrion. 2-methylcitrate synthase (EC 2.3.3.1), encoded by RHTO_06409. Included by getModelFromHomology
- acetyl-CoA + H2O + oxaloacetate → citrate + coenzyme A + H+ in the mitochondrion. citrate synthase (EC 2.3.3.1), encoded by RHTO_06406. Manual curation
- citrate → cis-aconitate + H2O in the mitochondrion. citrate to cis-aconitate(3-) (EC 4.2.1.3), encoded by RHTO_00539. Included by getModelFromHomology
- cis-aconitate + H2O → isocitrate in the mitochondrion. cis-aconitate(3-) to isocitrate (EC 4.2.1.3), encoded by RHTO_00539. Included by getModelFromHomology
- isocitrate → cis-aconitate + H2O in the mitochondrion. cis-aconitate(3-) to isocitrate (reversible) (EC 4.2.1.3), encoded by RHTO_00539. Included by getModelFromHomology
- cis-aconitate + H2O → isocitrate in the mitochondrion. cis-aconitate(3-) to isocitrate (EC 4.2.1.3), encoded by RHTO_08030. Included by getModelFromHomology
- isocitrate → cis-aconitate + H2O in the mitochondrion. cis-aconitate(3-) to isocitrate (reversible) (EC 4.2.1.3), encoded by RHTO_08030. Included by getModelFromHomology
- cis-aconitate + H2O → citrate in the mitochondrion. citrate to cis-aconitate(3-) (reversible) (EC 4.2.1.3), encoded by RHTO_00539. Included by getModelFromHomology
- citrate → cis-aconitate + H2O in the mitochondrion. citrate to cis-aconitate(3-) (EC 4.2.1.3), encoded by RHTO_08030. Included by getModelFromHomology
- cis-aconitate + H2O → citrate in the mitochondrion. citrate to cis-aconitate(3-) (reversible) (EC 4.2.1.3), encoded by RHTO_08030. Included by getModelFromHomology
- isocitrate + NAD → 2-oxoglutarate + carbon dioxide + NADH in the mitochondrion. isocitrate dehydrogenase (NAD+) (EC 1.1.1.41), encoded by RHTO_01289. Manual curation
- 2-oxoglutarate + L-valine → 3-methyl-2-oxobutanoate + L-glutamate in the mitochondrion. valine transaminase, mitochondiral (EC 2.6.1.42), encoded by RHTO_08045. Included by getModelFromHomology
- 3-methyl-2-oxobutanoate + L-glutamate → 2-oxoglutarate + L-valine in the mitochondrion. valine transaminase, mitochondiral (reversible) (EC 2.6.1.42), encoded by RHTO_08045. Included by getModelFromHomology
- 2-oxoglutarate + acetyl-CoA + H2O → coenzyme A + H+ + homocitrate in the mitochondrion. homocitrate synthase (EC 2.3.3.14), encoded by RHTO_06979. Included by getModelFromHomology
- homocitrate → but-1-ene-1,2,4-tricarboxylic acid + H2O in the mitochondrion. 2-methylcitrate dehydratase (EC 4.2.1.36), encoded by RHTO_05318. Included by getModelFromHomology
- but-1-ene-1,2,4-tricarboxylic acid + H2O → homocitrate in the mitochondrion. 2-methylcitrate dehydratase (reversible) (EC 4.2.1.36), encoded by RHTO_05318. Included by getModelFromHomology
- but-1-ene-1,2,4-tricarboxylic acid + H2O → homoisocitrate in the mitochondrion. homoacontinate hydratase (EC 4.2.1.36), encoded by RHTO_00539. Included by getModelFromHomology
- homoisocitrate → but-1-ene-1,2,4-tricarboxylic acid + H2O in the mitochondrion. homoacontinate hydratase (reversible) (EC 4.2.1.36), encoded by RHTO_00539. Included by getModelFromHomology
- but-1-ene-1,2,4-tricarboxylic acid + H2O → homoisocitrate in the mitochondrion. homoacontinate hydratase (EC 4.2.1.36), encoded by RHTO_05318. Included by getModelFromHomology
- homoisocitrate → but-1-ene-1,2,4-tricarboxylic acid + H2O in the mitochondrion. homoacontinate hydratase (reversible) (EC 4.2.1.36), encoded by RHTO_05318. Included by getModelFromHomology
- but-1-ene-1,2,4-tricarboxylic acid + H2O → homoisocitrate in the mitochondrion. homoacontinate hydratase (EC 4.2.1.36), encoded by RHTO_08030. Included by getModelFromHomology
- homoisocitrate → but-1-ene-1,2,4-tricarboxylic acid + H2O in the mitochondrion. homoacontinate hydratase (reversible) (EC 4.2.1.36), encoded by RHTO_08030. Included by getModelFromHomology
- homoisocitrate + NAD → 2-oxoadipic acid + carbon dioxide + H+ + NADH in the mitochondrion. homoisocitrate dehydrogenase (EC 1.1.1.87), encoded by RHTO_06717. Manual curation
- acetyl-CoA + L-glutamate → coenzyme A + H+ + N-acetyl-L-glutamate in the mitochondrion. N-acteylglutamate synthase (EC 2.3.1.1, 2.3.1.35), encoded by RHTO_05134. Included by getModelFromHomology
- ATP + N-acetyl-L-glutamate → ADP + N-acetyl-L-gamma-glutamyl phosphate in the mitochondrion. acetylglutamate kinase (EC 1.2.1.38, 2.7.2.8), encoded by RHTO_01392. Included by getModelFromHomology
- H+ + N-acetyl-L-gamma-glutamyl phosphate + NADPH → 2-acetamido-5-oxopentanoate + NADP(+) + phosphate in the mitochondrion. N-acetyl-g-glutamyl-phosphate reductase (EC 1.2.1.38, 2.7.2.8), encoded by RHTO_01392. Included by getModelFromHomology
- acetaldehyde + H2O + NADP(+) → acetate + 2 H+ + NADPH in the mitochondrion. aldehyde dehydrogenase (acetylaldehyde, NADP) (EC 1.2.1.5), encoded by RHTO_02062. Included by getModelFromHomology
- acetate + ATP + coenzyme A → acetyl-CoA + AMP + diphosphate in the mitochondrion. acetyl-CoA synthetase (EC 6.2.1.1), encoded by RHTO_08027. Included by getModelFromHomology
- 2 acetyl-CoA → acetoacetyl-CoA + coenzyme A in the mitochondrion. acetyl-CoA C-acetyltransferase (EC 2.3.1.9), encoded by RHTO_02048. Included by getModelFromHomology
- acetoacetyl-CoA + acetyl-CoA + H2O → 3-hydroxy-3-methylglutaryl-CoA + coenzyme A + H+ in the mitochondrion. hydroxymethylglutaryl CoA synthase (EC 2.3.3.10), encoded by RHTO_02305. Included by getModelFromHomology
- acetaldehyde + H2O + NADP(+) → acetate + 2 H+ + NADPH in the mitochondrion. aldehyde dehydrogenase (acetylaldehyde, NADP) (EC 1.2.1.5), encoded by RHTO_04310. Included by getModelFromHomology
- acetaldehyde + H2O + NADP(+) → acetate + 2 H+ + NADPH in the mitochondrion. aldehyde dehydrogenase (acetylaldehyde, NADP) (EC 1.2.1.5), encoded by RHTO_04425. Included by getModelFromHomology
- acetaldehyde + H2O + NADP(+) → acetate + 2 H+ + NADPH in the mitochondrion. aldehyde dehydrogenase (acetylaldehyde, NADP) (EC 1.2.1.5), encoded by RHTO_05838. Included by getModelFromHomology
- H2O + indol-3-ylacetaldehyde + NADP(+) → 2 H+ + indole-3-acetate + NADPH in the mitochondrion. aldehyde dehydrogenase (indole-3-acetaldehyde, NADP) (EC 1.2.1.5), encoded by RHTO_02062. Included by getModelFromHomology
- H2O + indol-3-ylacetaldehyde + NADP(+) → 2 H+ + indole-3-acetate + NADPH in the mitochondrion. aldehyde dehydrogenase (indole-3-acetaldehyde, NADP) (EC 1.2.1.5), encoded by RHTO_04310. Included by getModelFromHomology
- H2O + indol-3-ylacetaldehyde + NADP(+) → 2 H+ + indole-3-acetate + NADPH in the mitochondrion. aldehyde dehydrogenase (indole-3-acetaldehyde, NADP) (EC 1.2.1.5), encoded by RHTO_04425. Included by getModelFromHomology
- H2O + indol-3-ylacetaldehyde + NADP(+) → 2 H+ + indole-3-acetate + NADPH in the mitochondrion. aldehyde dehydrogenase (indole-3-acetaldehyde, NADP) (EC 1.2.1.5), encoded by RHTO_05838. Included by getModelFromHomology
- isocitrate + NADP(+) → 2-oxoglutarate + carbon dioxide + NADPH in the mitochondrion. isocitrate dehydrogenase (EC 1.1.1.42), encoded by RHTO_04315. Included by getModelFromHomology
- L-glutamate + N(2)-acetyl-L-ornithine → N-acetyl-L-glutamate + ornithine in the mitochondrion. ornithine transacetylase (EC 2.3.1.1, 2.3.1.35), encoded by RHTO_05134. Included by getModelFromHomology
- isocitrate + NAD → 2-oxoglutarate + carbon dioxide + NADH in the mitochondrion. isocitrate dehydrogenase (NAD+) (EC 1.1.1.41), encoded by RHTO_01290. Manual curation
- H+ + NADH + oxaloacetate → (S)-malate + NAD in the mitochondrion. malate dehydrogenase (reversible) (EC 1.1.1.37), encoded by RHTO_04363. Included by getModelFromHomology
- adenosine 3',5'-bismonophosphate + H2O → AMP + phosphate in the cytoplasm. 3',5'-bisphosphate nucleotidase (EC 3.1.3.7), encoded by RHTO_03653. Included by getModelFromHomology
- H+ + 2 pyruvate → 2-acetyllactic acid + carbon dioxide in the mitochondrion. acetolactate synthase (EC 2.2.1.6), encoded by RHTO_03988 and RHTO_03298. Included by getModelFromHomology
- 2-acetyllactic acid + H+ + NADPH → (R)-2,3-dihydroxy-3-methylbutanoate + NADP(+) in the mitochondrion. acetohydroxy acid isomeroreductase (EC 1.1.1.86), encoded by RHTO_04566. Included by getModelFromHomology
- (R)-2,3-dihydroxy-3-methylbutanoate → 3-methyl-2-oxobutanoate + H2O in the mitochondrion. dihydroxy-acid dehydratase (2,3-dihydroxy-3-methylbutanoate) (EC 4.2.1.9), encoded by RHTO_06694. Included by getModelFromHomology
- (R)-2,3-dihydroxy-3-methylbutanoate → 3-methyl-2-oxobutanoate + H2O in the mitochondrion. dihydroxy-acid dehydratase (2,3-dihydroxy-3-methylbutanoate) (EC 4.2.1.9), encoded by RHTO_08062. Included by getModelFromHomology
- H+ + 2 pyruvate → 2-acetyllactic acid + carbon dioxide in the mitochondrion. acetolactate synthase (EC 2.2.1.6), encoded by RHTO_03298. Included by getModelFromHomology